UDP-alpha-D-glucose biosynthesis I in an organism or community that the file does not name
Subsystem of SRR22360827_bin.14 (ParkinsonLab/Chicken_microbiome), a genome-scale metabolic model of an organism or community that the file does not name. It holds 5 reactions and 1 gene.
The model file names no subsystems; reactions are grouped by the subsystem or pathway that their identifiers have in BiGG, VMH, KEGG or MetaCyc, so a group may be only a fragment of its pathway.

- Glucose-1-phosphate ⇌ D-glucose-6-phosphate in the cytosol. alpha-D-Glucose 1-phosphate 1,6-phosphomutase (EC 5.4.2.2, 2.7.5.1), encoded by k141_68659_3118_1790.
- Ribose 1-phosphate ⇌ ribose-5-phosphate in the cytosol. D-Ribose 1,5-phosphomutase (EC 5.4.2.2, 2.7.5.1), encoded by k141_68659_3118_1790.
- alpha-D-Hexose 1-phosphate ⇌ alpha-D-Hexose 6-phosphate in the cytosol. alpha-D-Hexose 1-phosphate 1,6-phosphomutase (EC 5.4.2.2, 2.7.5.1), encoded by k141_68659_3118_1790.
- Glucose-1-phosphate ⇌ beta-D-Glucose 6-phosphate in the cytosol. alpha-D-glucose 1,6-phosphomutase (EC 5.4.2.2, 2.7.5.1), encoded by k141_68659_3118_1790.
- Ribose 1-phosphate ⇌ alpha-D-Ribose 5-phosphate in the cytosol. D-Ribose 1,5-phosphomutase (EC 5.4.2.2, 2.7.5.1), encoded by k141_68659_3118_1790.